One subsystem of 1321939.6 (emmamglass/PATHGENN), a genome-scale metabolic model of Helicobacter pylori UM037: 7 reactions and 1 gene.
The model file names no subsystems; reactions are grouped by the subsystem or pathway that their identifiers have in BiGG, VMH, KEGG or MetaCyc, so a group may be only a fragment of its pathway.
The model names genes by KEGG entries, such as hpyi:K750_10025. These are probably homologs, not this organism's own genes.

1. (R)-2,3-Dihydroxy-3-methylbutanoate:NADP+ oxidoreductase (isomerizing), EC 1.1.1.86
   (2S)-2-hydroxy-2-methyl-3-oxobutanoate + NADPH + H+ <-> (2R)-2,3-dihydroxy-3-methylbutanoate + NADP  (cytosol)
   Genes: hpyi:K750_10025

2. (S)-2-Acetolactate methylmutase, EC 1.1.1.86, 5.4.99.3
   (2S)-2-hydroxy-2-methyl-3-oxobutanoate <-> 2-Oxo-3-hydroxyisovalerate  (cytosol)
   Genes: hpyi:K750_10025

3. (R)-2,3-Dihydroxy-3-methylbutanoate:NADP+ oxidoreductase, EC 1.1.1.86
   NADP + 2,3-Dihydroxy-isovalerate <-> NADPH + H+ + 2-Oxo-3-hydroxyisovalerate  (cytosol)
   Genes: hpyi:K750_10025

4. (R)-2,3-Dihydroxy-3-methylpentanoate:NADP+ oxidoreductase, EC 1.1.1.86
   2,3-Dihydroxy-3-methylvalerate + NADP <-> NADPH + H+ + (R)-3-Hydroxy-3-methyl-2-oxopentanoate  (cytosol)
   Genes: hpyi:K750_10025

5. (S)-2-Aceto-2-hydroxybutanoate:NADP+ oxidoreductase (isomerizing), EC 1.1.1.86, 5.4.99.3
   2-Aceto-2-hydroxybutanoate <-> (R)-3-Hydroxy-3-methyl-2-oxopentanoate  (cytosol)
   Genes: hpyi:K750_10025

6. Pyruvate:2-Oxobutanoate Acetaldehydetransferase (Decarboxylating), EC 2.2.1.6
   Pyruvate + H+ + 2-Oxobutyrate <-> CO2 + 2-Aceto-2-hydroxybutanoate  (cytosol)

7. (R)-2,3-Dihydroxy-3-methylpentanoate hydro-lyase, EC 4.2.1.9
   2,3-Dihydroxy-3-methylvalerate -> H2O + 3MOP  (cytosol)

Subsystem: Valine, leucine and isoleucine biosynthesis